Pyruvate metabolism in an organism or community that the file does not name
Subsystem of 2015_04_28_model (marichards/methanococcus), a genome-scale metabolic model of an organism or community that the file does not name. It holds 4 reactions and 4 genes.
The model file names no subsystems; reactions are grouped by the subsystem or pathway that their identifiers have in BiGG, VMH, KEGG or MetaCyc, so a group may be only a fragment of its pathway.

reaction | equation | compartment | EC | gene rule | PMID
rxn00147_c0: ATP:pyruvate,water phosphotransferase | H2O + ATP + Pyruvate => H + Phosphate + Phosphoenolpyruvate + AMP | cytosol | 2.7.9.2 | mmp1094 | -
rxn00157_c0: Acetyl-CoA:formate C-acetyltransferase | CoA + Pyruvate => Acetyl-CoA + Formate | cytosol | 2.3.1.54 | mmp0580 | -
rxn00249_c0: (S)-Malate:NADP+ oxidoreductase | H + NADPH + Oxaloacetate => NADP + L-Malate | cytosol | 1.1.1.82 | mmp0645 | -
rxn01053_c0: (S)-lactaldehyde:NAD+ oxidoreductase | H2O + NAD + L-Lactaldehyde <=> 2 H + NADH + L-Lactate | cytosol | 1.2.1.21, 1.2.1.22 | mmp1487 | -

Genes: mmp1094, mmp0580, mmp0645, mmp1487